A KEGG organism pathway
Organism: Yersinia pseudotuberculosis PA3606 (Prokaryotes > Bacteria > Enterobacteria > Yersinia)
Genes are placed on KEGG's reference pathway by orthology. The organism may not use every step.

## Reaction sequence 1
1) 3,4-Dihydroxyphenylacetate <=> 2-Hydroxy-5-carboxymethylmuconate semialdehyde. 3,4-Dihydroxyphenylacetate + Oxygen <=> 2-Hydroxy-5-carboxymethylmuconate semialdehyde (R03303, EC 1.13.11.15). Catalysed by 3,4-dihydroxyphenylacetate 2,3-dioxygenase: hpaD (BZ19_1067).
2) 2-Hydroxy-5-carboxymethylmuconate semialdehyde <=> 5-Carboxymethyl-2-hydroxymuconate. 2-Hydroxy-5-carboxymethylmuconate semialdehyde + NAD+ + H2O <=> 5-Carboxymethyl-2-hydroxymuconate + NADH + H+ (R04418, EC 1.2.1.60). Catalysed by 5-carboxymethyl-2-hydroxymuconic-semialdehyde dehydrogenase: hpaE (BZ19_1066).
3) 5-Carboxymethyl-2-hydroxymuconate <=> 5-Carboxy-2-oxohept-3-enedioate (R04379, EC 5.3.3.10). Catalysed by 5-carboxymethyl-2-hydroxymuconate isomerase: BZ19_1068.
4) 5-Carboxy-2-oxohept-3-enedioate => 2-Hydroxyhepta-2,4-dienedioate. 5-Carboxy-2-oxohept-3-enedioate <=> 2-Hydroxyhepta-2,4-dienedioate + CO2 (R04380, EC 4.1.1.68). Catalysed by 5-oxopent-3-ene-1,2,5-tricarboxylate decarboxylase / 2-hydroxyhepta-2,4-diene-1,7-dioate isomerase: hpaG (BZ19_1064), hpaG (BZ19_1065).
5) 2-Hydroxyhepta-2,4-dienedioate <=> 2-Oxohept-3-enedioate. 2-Oxohept-3-enedioate <=> 2-Hydroxyhepta-2,4-dienedioate (R04134, EC 5.3.3.-). Catalysed by 5-oxopent-3-ene-1,2,5-tricarboxylate decarboxylase / 2-hydroxyhepta-2,4-diene-1,7-dioate isomerase: hpaG.

## Further reactions
- L-Tyrosine <=> 3-(4-Hydroxyphenyl)pyruvate. L-Tyrosine + 2-Oxoglutarate <=> 3-(4-Hydroxyphenyl)pyruvate + L-Glutamate (R00734, EC 2.6.1.1, 2.6.1.57, 2.6.1.9). Catalysed by aspartate aminotransferase: aspC (BZ19_844); histidinol-phosphate aminotransferase: hisC (BZ19_997); aromatic-amino-acid transaminase: BZ19_3848.
- 3,4-Dihydroxy-L-phenylalanine => Dopamine. 3,4-Dihydroxy-L-phenylalanine <=> Dopamine + CO2 (R02080, EC 4.1.1.28). Catalysed by aromatic-L-amino-acid/L-tryptophan decarboxylase: BZ19_633.
- L-Tyrosine => Tyramine. L-Tyrosine <=> Tyramine + CO2 (R00736, EC 4.1.1.28). Catalysed by aromatic-L-amino-acid/L-tryptophan decarboxylase: BZ19_633.
- 4-Hydroxyphenylacetate => 3,4-Dihydroxyphenylacetate. 4-Hydroxyphenylacetate + Oxygen + NADH + H+ <=> 3,4-Dihydroxyphenylacetate + NAD+ + H2O (R02698, EC 1.14.14.9). Catalysed by 4-hydroxyphenylacetate 3-monooxygenase: hpaB (BZ19_1072); flavin reductase (NADH): hpaC (BZ19_1073).
- 2-Hydroxyhepta-2,4-dienedioate => 2,4-Dihydroxyhept-2-enedioate. 2-Hydroxyhepta-2,4-dienedioate + H2O <=> 2,4-Dihydroxyhept-2-enedioate (R06897, EC 4.2.1.-). Catalysed by 2-oxo-hept-3-ene-1,7-dioate hydratase: hpaH (BZ19_1069).
- 2,4-Dihydroxyhept-2-enedioate => Succinate semialdehyde. Succinate semialdehyde + Pyruvate <=> 2,4-Dihydroxyhept-2-enedioate (R01647, EC 4.1.2.52). Catalysed by 4-hydroxy-2-oxoheptanedioate aldolase: hpaI (BZ19_1070).
- Succinate semialdehyde => Succinate. Succinate semialdehyde + NAD+ + H2O <=> Succinate + NADH + H+ (R00713, EC 1.2.1.16). Catalysed by succinate-semialdehyde dehydrogenase / glutarate-semialdehyde dehydrogenase: gabD (BZ19_729), BZ19_3004.
- Succinate semialdehyde => Succinate. Succinate semialdehyde + NADP+ + H2O <=> Succinate + NADPH + H+ (R00714, EC 1.2.1.16, 1.2.1.79). Catalysed by succinate-semialdehyde dehydrogenase / glutarate-semialdehyde dehydrogenase: gabD, BZ19_3004.
- 2-Oxohept-3-enedioate => 2,4-Dihydroxyhept-2-enedioate. 2-Oxohept-3-enedioate + H2O <=> 2,4-Dihydroxyhept-2-enedioate (R04132, EC 4.2.1.-). Catalysed by 2-oxo-hept-3-ene-1,7-dioate hydratase: hpaH.
- 3-Hydroxyphenylacetate => 3,4-Dihydroxyphenylacetate. 3-Hydroxyphenylacetate + Oxygen + NADH + H+ <=> 3,4-Dihydroxyphenylacetate + NAD+ + H2O (R03299, EC 1.14.14.9). Catalysed by 4-hydroxyphenylacetate 3-monooxygenase: hpaB; flavin reductase (NADH): hpaC.
- 3,4-Dihydroxyphenylethyleneglycol <=> 3,4-Dihydroxymandelaldehyde. 3,4-Dihydroxyphenylethyleneglycol + NAD+ <=> 3,4-Dihydroxymandelaldehyde + NADH + H+ (R04880, EC 1.1.1.1). Catalysed by S-(hydroxymethyl)glutathione dehydrogenase / alcohol dehydrogenase: BZ19_955; acetaldehyde dehydrogenase / alcohol dehydrogenase: BZ19_1461.

The pathway described above: Tyrosine metabolism - Yersinia pseudotuberculosis PA3606
KEGG pathway ypf00350
Class: Metabolism > Amino acid metabolism

## Modules complete in this genome
- Homoprotocatechuate degradation, homoprotocatechuate => 2-oxohept-3-enedioate (M00533)
